# De Novo Triacylglycerol Biosynthesis TG(8:0/i-17:0/i-14:0) (SMP0037681, PW038584)

Organism: Homo sapiens
Category: Metabolic

## Summary
A triglyceride (TG, triacylglycerol, TAG, or triacylglyceride) is an ester derived from glycerol and three fatty acids. Triglycerides are the main constituents of body fat in humans and other animals, as well as vegetable fat. They are also present in the blood to enable the bidirectional transference of adipose fat and blood glucose from the liver, and are a major component of human skin oils. (Wikipedia) De novo biosynthesis of triglycerides is also known as the phosphatidic acid pathway, and it is mainly associated with the liver and adipose tissue. All membrane-localized enzymes are coloured dark green in the image. First, dihydroxyacetone phosphate (or glycerone phosphate) from glycolysis is used by the cytosolic enzyme glycerol-3-phosphate dehydrogenase [NAD(+)] to synthesize sn-glycerol 3-phosphate. Second, the mitochondrial outer membrane enzyme glycerol-3-phosphate acyltransferase esterifies an acyl-group to the sn-1 position of sn-glycerol 3-phosphate to form 1-acyl-sn-glycerol 3-phosphate (lysophosphatidic acid or LPA). The next three steps are localized to the endoplasmic reticulum membrane. The enzyme 1-acyl-sn-glycerol-3-phosphate acyltransferase converts LPA into phosphatidic acid (1,2-diacyl-sn-glycerol 3-phosphate) by esterifying an acyl-group to the sn-2 position of the glycerol backbone. Next, magnesium-dependent phosphatidate phosphatase catalyzes the conversion of phosphatidic acid into diacylglycerol. Last, the enzyme diacylglycerol O-acyltransferase synthesizes triacylglycerol from diacylglycerol and a fatty acyl-CoA.

## Reactions
1. NADH + Dihydroxyacetone phosphate + Hydrogen Ion => NAD + Glycerol 3-phosphate; catalysed by Glycerol-3-phosphate dehydrogenase [NAD(+)], cytoplasmic (GPD1)
2. Octanoyl-CoA + Glycerol 3-phosphate => Coenzyme A + LPA(8:0/0:0); catalysed by Glycerol-3-phosphate acyltransferase 1, mitochondrial (GPAM)
3. LPA(8:0/0:0) + Isoheptadecanoyl-CoA => Coenzyme A + PA(8:0/i-17:0); catalysed by 1-acyl-sn-glycerol-3-phosphate acyltransferase alpha (AGPAT1)
4. Water + PA(8:0/i-17:0) => DG(8:0/i-17:0/0:0) + Phosphate; catalysed by Phosphatidate phosphatase LPIN1 (LPIN1)
5. DG(8:0/i-17:0/0:0) + Isotetradecanoyl-CoA => Coenzyme A + TG(8:0/i-17:0/i-14:0); catalysed by Diacylglycerol O-acyltransferase 1 (DGAT1)

## Linked pathways
Glycolysis via Dihydroxyacetone phosphate

## Proteins
Glycerol-3-phosphate acyltransferase 1, mitochondrial (GPAM, Q9HCL2); Glycerol-3-phosphate dehydrogenase [NAD(+)], cytoplasmic (GPD1, P21695); 1-acyl-sn-glycerol-3-phosphate acyltransferase alpha (AGPAT1, Q99943); Diacylglycerol O-acyltransferase 1 (DGAT1, O75907); Phosphatidate phosphatase LPIN1 (LPIN1, Q14693)

## Metabolites
Coenzyme A; DG(8:0/i-17:0/0:0); Dihydroxyacetone phosphate; Glycerol 3-phosphate; Hydrogen Ion; Isoheptadecanoyl-CoA; Isotetradecanoyl-CoA; LPA(8:0/0:0); NAD; NADH; Octanoyl-CoA; PA(8:0/i-17:0); Phosphate; TG(8:0/i-17:0/i-14:0); Water

## References
PMID 18238778, PMID 21873652, PMID 16214399, PMID 8944226, PMID 24549054, PMID 7772607, PMID 14702039, PMID 17974005